blankName (saracardoso/Metabolic_Models): Beta-alanine metabolism
Organism: Homo sapiens
13 reactions and 19 genes.

- H2O + O2 + spermine → 3-amino-propanal + H2O2 + spermidine in the cytosol. MAR04078 (EC 1.5.3.17), encoded by SMOX. KEGG R09076. Closed in the default model.
- 3-amino-propanal + H2O + NADP+ → beta-alanine + 2 H+ + NADPH in the cytosol. MAR04079 (EC 1.2.1.3), encoded by ALDH3A2 or ALDH2 or ALDH1B1 or ALDH9A1 or ALDH7A1. Closed in the default model.
- ATP + beta-alanine + histidine → AMP + carnosine + H+ + PPi in the cytosol. MAR04425 (EC 6.3.2.11), encoded by CARNS1. PMID 448355, 487087. KEGG R01164; MetaNetX MNXR105319, MNXR106848.
- carnosine + H2O → beta-alanine + histidine in the cytosol. MAR04427 (EC 3.4.13.3, 3.4.13.20), encoded by CNDP2 or CNDP1. PMID 2334521, 4026801. KEGG R01166; MetaNetX MNXR100638, MNXR106849.
- 3-amino-propanal + H2O + NAD+ → beta-alanine + 2 H+ + NADH in the cytosol. MAR07993 (EC 1.2.1.3), encoded by ALDH3A2 or ALDH2 or ALDH1B1 or ALDH9A1 or ALDH7A1. MetaNetX MNXR95891. Closed in the default model.
- H2O + O2 + spermidine → 1,3-diaminopropane + 4-aminobutanal + H2O2 in the cytosol. MAR07991, no gene assigned. KEGG R01914; MetaNetX MNXR104481.
- 1,3-diaminopropane + H2O + O2 → 3-amino-propanal + H+ + H2O2 + NH3 in the cytosol. MAR07992 (EC 1.4.3.6, 1.4.3.21, 1.4.3.22), encoded by AOC1 or AOC3 or AOC2. MetaNetX MNXR94687. Closed in the default model.
- 1,3-diaminopropane + H2O + O2 → 3-amino-propanal + H2O2 + NH4+ in the cytosol. 1, 3-Diaminopropane:Oxygen Oxidoreductase (Deaminating) (EC 1.4.3.6), encoded by AOC1 or AOC3 or AOC2. PMID 15035803, 8920635, 9653080. MetaNetX MNXR94687. Closed in the default model.
- 4-aminobutanal + H2O + NAD+ → 4-aminobutyrate + 2 H+ + NADH in the cytosol. MAR04689, encoded by ALDH9A1. KEGG R02549; MetaNetX MNXR95191.
- aspartate + H+ → beta-alanine + CO2 in the cytosol. MAR04174 (EC 4.1.1.11, 4.1.1.15), encoded by GAD1 or GAD2. PMID 10411630, 12887686, 1516767, 2878977, 6387051, 6707648. KEGG R00489; MetaNetX MNXR96077.
- 3-oxopropanoate + glutamate ⇌ AKG + beta-alanine in the mitochondria. MAR04330 (EC 2.6.1.55, 2.6.1.19), encoded by ABAT. PMID 10447691, 23842, 3113494, 3132542, 4154214, 4719123, 7851425. KEGG R00908; MetaNetX MNXR95862.
- 3-ureidopropionate + H+ + H2O → beta-alanine + CO2 + NH3 in the cytosol. MAR04347 (EC 3.5.1.6), encoded by UPB1. PMID 10542323, 15638804, 3678231. KEGG R00905; MetaNetX MNXR96347. Closed in the default model.
- acrylyl-CoA + H2O ⇌ 3-hydroxypropionyl-CoA in the mitochondria. MAR04735 (EC 4.2.1.17), encoded by HADHA and EHHADH and ECHS1. PMID 10671535. KEGG R03045; MetaNetX MNXR100691.

Genes: SMOX, ALDH3A2, ALDH2, ALDH1B1, ALDH9A1, ALDH7A1, GAD1, GAD2, ABAT, UPB1, CARNS1, CNDP2, CNDP1, HADHA, EHHADH, ECHS1, AOC1, AOC3, AOC2